Nitrogen metabolism in an organism or community that the file does not name
Subsystem of SRR9206215.asm1 (Gibbons-Lab/2021_microbiome_course_data), a genome-scale metabolic model of an organism or community that the file does not name. It holds 14 reactions and 10 genes.
The model file names no subsystems; reactions are grouped by the subsystem or pathway that their identifiers have in BiGG, VMH, KEGG or MetaCyc, so a group may be only a fragment of its pathway.

reaction | equation | compartment | EC | gene rule | PMID
Agmatine deaminase | Agmatine + H2O -> N-Carbamoylputrescine + Ammonium | cytosol | 3.5.3.12 | k141_51_333 | -
N-carbamoylputrescine amidohydrolase | N-Carbamoylputrescine + 2 H2O + H+ -> Bicarbonate + Ammonium + Putrescine | cytosol | - | k141_51_332 | -
Allantoinase | Allantoin + H2O -> Allantoate + H+ | cytosol | 3.5.2.5 | k141_54_21 | -
Glycine cleavage system, cytosol | CO2 + 5,10-Methylenetetrahydrofolate + NADH + Ammonium -> Glycine + NAD+ + 5,6,7,8-Tetrahydrofolate | cytosol | 1.4.4.2, 1.8.1.4, 2.1.2.10 | k141_42_127 | -
NADH:flavorubredoxin oxidoreductase | H+ + NADH + 2 Nitric oxide -> H2O + Nitrous oxide + NAD+ | cytosol | 1.7.1.14 | k141_7_45 | -
Nitrous oxide reductase (nadh) | H+ + Nitrous oxide + NADH -> H2O + Nitrogen + NAD+ | cytosol | 1.7.99.6 | k141_51_162 | -
Nitrite Reductase (NADPH) | 5 H+ + 3 NADPH + Nitrite -> 2 H2O + 3 NADP+ + Ammonium | cytosol | 1.7.1.4 | k141_90_26 | -
Nitrite Reductase (Ubiquinole-8, periplasm) | 2 H+ [periplasm] + Nitrite [periplasm] + 3 Ubiquinol-8 [cytosol] -> 2 H2O [periplasm] + Ammonium [periplasm] + 3 Ubiquinone-8 [cytosol] | several | - | k141_93_43 | -
Nitrite Reductase (Menaquinole-8, periplasm) | 2 H+ [periplasm] + 3 Menaquinol 8 [cytosol] + Nitrite [periplasm] -> 2 H2O [periplasm] + 3 Menaquinone 8 [cytosol] + Ammonium [periplasm] | several | - | k141_93_43 | -
Nitrite reductase (NADH) | 4 H+ + 3 NADH + Nitrite -> H2O + 3 NAD+ + Ammonium hydroxide | cytosol | - | k141_90_26 | -
Nitrite reductase (NADPH) | 4 H+ + 3 NADPH + Nitrite -> H2O + 3 NADP+ + Ammonium hydroxide | cytosol | 1.7.1.4 | k141_90_26 | -
Ureidoglycolate hydrolase | H2O + 2 H+ + (-)-Ureidoglycolate -> CO2 + Glyoxylate + 2 Ammonium | cytosol | 3.5.1.116, 3.5.3.19 | - | -
Glutamate dehydrogenase (NAD) | L-Glutamate + H2O + NAD+ <-> 2-Oxoglutarate + 2 H+ + NADH + Ammonia | cytosol | 1.4.1.2, 1.4.1.3, 1.4.1.4 | k141_86_35 | -
L-glutamate ferredoxin oxidoreductase | 2-Oxoglutarate + 2 Reduced ferredoxin + L-Glutamine + 2 H+ -> 2 Oxidized ferredoxin + 2 L-Glutamate | cytosol | 1.4.7.1 | k141_30_72 | -

Genes: k141_51_333, k141_54_21, k141_51_332, k141_86_35, k141_30_72, k141_42_127, k141_51_162, k141_7_45, k141_90_26, k141_93_43